One subsystem of filtered-Reactions.tbl (DriesClose/Validation-PaRMMoSaHN), a genome-scale metabolic model of an organism or community that the file does not name: 3 reactions and 1 gene.

- 2 GSH + Insulin <=> Oxidized glutathione + Insulin dithiol in the cytosol. Glutathione:protein-disulfide oxidoreductase (EC 1.8.4.2), encoded by EGBHEG_21470.
- Oxidized glutathione + Protein dithiol <=> 2 GSH + Protein disulfide in the cytosol. Glutathione:protein-disulfide oxidoreductase (EC 1.8.4.2), encoded by EGBHEG_21470. KEGG R03915; MetaNetX MNXR100445.
- 2 GSH + glutaredoxin (oxidized) <=> Oxidized glutathione + glutaredoxin (reduced) in the cytosol. glutaredoxin reductase (EC 1.8.4.2), encoded by EGBHEG_21470.

Subsystem: L-cysteine biosynthesis VII (from S-sulfo-L-cysteine)